Cell wall biosynthesis in Klebsiella oxytoca E718
Subsystem of AGORA2 Klebsiella oxytoca E718, a genome-scale metabolic model of Klebsiella oxytoca E718, version 2.01. It holds 38 reactions and 25 genes.
Reactions are grouped by the subsystem they have in other AGORA2 strains.

1. Ethanolamine ammonia-lyase, EC 4.3.1.7
   Ethanolamine → Acetaldehyde + Ammonium  (cytoplasm)
   Genes: A225_RS05720 or A225_RS21095 or A225_RS21090 or A225_RS05715

2. glucosamine-1-phosphate N-acetyltransferase, EC 2.3.1.157
   Acetyl-CoA + D-Glucosamine 1-phosphate → N-Acetyl-D-glucosamine 1-phosphate + CoA + H+  (cytoplasm)
   Genes: 1191061.3.5779_5_4.peg

3. glutamine synthetase (uaaAgld), EC 6.3.1.2
   ATP + Ammonium + Undecaprenyl-diphospho-N-acetylmuramoyl-(N-acetylglucosamine)-L-alanyl-D-glutamyl-L-lysyl-D-alanyl-D-alanine → ADP + H+ + phosphate + Undecaprenyl-diphospho-N-acetylmuramoyl-(N-acetylglucosamine)-L-alanyl-D-glutaminyl-L-lysyl-D-alanyl-D-alanine  (cytoplasm)
   Genes: A225_RS00035

4. Hexadecanoyl(palmitoyl)-glycerol-3-phosphate O-acyltransferase
   Glycerol 3-phosphate + fa6coa,Iso-C16:0 CoA Isohexadecanoyl-CoA ⇌ 1-hexadecanoyl-sn-glycerol 3-phosphate + CoA  (cytoplasm)
   Genes: A225_RS01525 or (A225_RS11355 and A225_RS24755)

5. phosphoglucosamine mutase, EC 5.4.2.10
   D-Glucosamine 1-phosphate ⇌ D-Glucosamine 6-phosphate  (cytoplasm)
   Genes: 1191061.3.5168_3.peg

6. Stearoyl-glycerol-3-phosphate O-acyltransferase
   Glycerol 3-phosphate + Stearoyl-CoA (n-C18:0CoA) → 1-octadecanoyl-sn-glycerol 3-phosphate + CoA  (cytoplasm)
   Genes: A225_RS01525 or (A225_RS24755 and A225_RS11355)

7. Tetradecanoyl-CoA(myristoyl)-glycerol-3-phosphate O-acyltransferase
   Glycerol 3-phosphate + Tetradecanoyl-CoA (n-C14:0CoA) ⇌ 1-tetradecanoyl-sn-glycerol 3-phosphate + CoA  (cytoplasm)
   Genes: A225_RS01525 or (A225_RS11355 and A225_RS24755)

8. dTDP-4-amino-4,6-dideoxy-D-glucose transaminase, EC 2.6.1.59
   dTDP-4-dehydro-6-deoxy-alpha-D-glucose(2-) + L-glutamate → 2-Oxoglutarate + dTDP-4-amino-4,6-dideoxy-D-galactose  (cytoplasm)
   Genes: A225_RS00770

9. dTDP-4-amino-4,6-dideoxy-D-glucose acetyltransferase, EC 2.3.1.210
   Acetyl-CoA + dTDP-4-amino-4,6-dideoxy-D-galactose → CoA + dTDP-4-acetamido-4,6-dideoxy-D-galactose + H+  (cytoplasm)
   Genes: A225_RS00765

10. DTDP-4-Dehydrorhamnose 3, 5-Epimerase, EC 5.1.3.13
   dTDP-4-dehydro-6-deoxy-alpha-D-glucose(2-) → dTDP-4-dehydro-6-deoxy-L-mannose(2-)  (cytoplasm)
   Genes: A225_RS19015

11. myristoyl-lipoteichoic acid synthesis (n=24), linked, N-acetylglucosamine substituted, EC 2.7.8.-
   Myristoyllipoteichoic acid (n=24), linked, unsubstituted + 24 UDP-N-acetyl-alpha-D-glucosamine(2-) ⇌ 24 H+ + Myristoyllipoteichoic acid (n=24), linked, N-acetyl-D-glucosamine + 24 UDP  (cytoplasm)
   Genes: A225_RS00745

12. palmitoyl-lipoteichoic acid synthesis (n=24), linked, N-acetylglucosamine substituted, EC 2.7.8.-
   Palmitoyllipoteichoic acid (n=24), linked, unsubstituted + 24 UDP-N-acetyl-alpha-D-glucosamine(2-) ⇌ 24 H+ + Palmitoyllipoteichoic acid (n=24), linked, N-acetyl-D-glucosamine + 24 UDP  (cytoplasm)
   Genes: A225_RS00745

13. stearoyl-lipoteichoic acid synthesis (n=24), linked, N-acetylglucosamine substituted, EC 2.7.8.-
   Stearoyllipoteichoic acid (n=24), linked, unsubstituted + 24 UDP-N-acetyl-alpha-D-glucosamine(2-) ⇌ 24 H+ + Stearoyllipoteichoic acid (n=24), linked, N-acetyl-D-glucosamine + 24 UDP  (cytoplasm)
   Genes: A225_RS00745

14. anteisopentadecanoyl-lipoteichoic acid synthesis (n=24), linked, N-acetylglucosamine substituted, EC 2.7.8.-
   Anteisopentadecanoyllipoteichoic acid (n=24), linked, unsubstituted + 24 UDP-N-acetyl-alpha-D-glucosamine(2-) ⇌ Anteisopentadecanoyllipoteichoic acid (n=24), linked, N-acetyl-D-glucosamine + 24 H+ + 24 UDP  (cytoplasm)
   Genes: A225_RS00745

15. anteisoheptadecanoyl-lipoteichoic acid synthesis (n=24), linked, N-acetylglucosamine substituted, EC 2.7.8.-
   Anteisoheptadecanoyllipoteichoic acid (n=24), linked, unsubstituted + 24 UDP-N-acetyl-alpha-D-glucosamine(2-) ⇌ Anteisoheptadecanoyllipoteichoic acid (n=24), linked, N-acetyl-D-glucosamine + 24 H+ + 24 UDP  (cytoplasm)
   Genes: A225_RS00745

16. isotetradecanoyl-lipoteichoic acid synthesis (n=24), linked, N-acetylglucosamine substituted, EC 2.7.8.-
   Isotetradecanoyllipoteichoic acid (n=24), linked, unsubstituted + 24 UDP-N-acetyl-alpha-D-glucosamine(2-) ⇌ 24 H+ + Isotetradecanoyllipoteichoic acid (n=24), linked, N-acetyl-D-glucosamine + 24 UDP  (cytoplasm)
   Genes: A225_RS00745

17. isopentadecanoyl-lipoteichoic acid synthesis (n=24), linked, N-acetylglucosamine substituted, EC 2.7.8.-
   Isopentadecanoyllipoteichoic acid (n=24), linked, unsubstituted + 24 UDP-N-acetyl-alpha-D-glucosamine(2-) ⇌ 24 H+ + Isopentadecanoyllipoteichoic acid (n=24), linked, N-acetyl-D-glucosamine + 24 UDP  (cytoplasm)
   Genes: A225_RS00745

18. isohexadecanoyl-lipoteichoic acid synthesis (n=24), linked, N-acetylglucosamine substituted, EC 2.7.8.-
   Isohexadecanoyllipoteichoic acid (n=24), linked, unsubstituted + 24 UDP-N-acetyl-alpha-D-glucosamine(2-) ⇌ 24 H+ + Isohexadecanoyllipoteichoic acid (n=24), linked, N-acetyl-D-glucosamine + 24 UDP  (cytoplasm)
   Genes: A225_RS00745

19. isoheptadecanoyl-lipoteichoic acid synthesis (n=24), linked, N-acetylglucosamine substituted, EC 2.7.8.-
   Isoheptadecanoyllipoteichoic acid (n=24), linked, unsubstituted + 24 UDP-N-acetyl-alpha-D-glucosamine(2-) ⇌ 24 H+ + Isoheptadecanoyllipoteichoic acid (n=24), linked, N-acetyl-D-glucosamine + 24 UDP  (cytoplasm)
   Genes: A225_RS00745

20. Teichoic acid D-alanine substituted export
   Peptidoglycan polymer (n-1 subunits) + Prenol-45n teichoic acid-alanine substituted ⇌ glycerol teichoic acid (n=45), linked, D-ala substituted + Undecaprenyl phosphate  (cytoplasm)
   Genes: unknown gene and A225_RS18995

21. UDP-N-acetylglucosamine:undecaprenylphosphate N-acetylglucosamine -1-phosphate transferase, EC 2.7.8.33
   UDP-N-acetyl-alpha-D-glucosamine(2-) + Undecaprenyl phosphate → UMP + Undecaprenyl diphospho N-acetyl-glucosamine  (cytoplasm)
   Genes: A225_RS00745

22. phospho-N-acetylmuramoyl-pentapeptide-transferase (gamma-glutamate), EC 2.7.8.13
   UDP-N-acetylmuramoyl-L-alanyl-gamma-D-glutamyl-L-lysyl-D-alanyl-D-alanine + Undecaprenyl phosphate → Undecaprenyl-diphospho-N-acetylmuramoyl-L-alanyl-gamma-D-glutamyl-L-lysyl-D-alanyl-D-alanine + UMP  (cytoplasm)
   Genes: A225_RS04345

23. UDP-N-acetylglucosamine-N-acetylmuramyl-(pentapeptide)pyrophosphoryl-undecaprenol N-acetylglucosamine transferase, EC 2.4.1.227
   Undecaprenyl-diphospho-N-acetylmuramoyl-L-alanyl-gamma-D-glutamyl-L-lysyl-D-alanyl-D-alanine + UDP-N-acetyl-alpha-D-glucosamine(2-) → H+ + Undecaprenyl-diphospho-N-acetylmuramoyl-(N-acetylglucosamine)-L-alanyl-gamma-D-glutamyl-L-lysyl-D-alanyl-D-alanine + UDP  (cytoplasm)
   Genes: A225_RS04360

24. glutamine synthetase (uaaGgla), EC 6.3.1.2
   ATP + Ammonium + Undecaprenyl-diphospho-N-acetylmuramoyl-(N-acetylglucosamine)-L-alanyl-gamma-D-glutamyl-L-lysyl-D-alanyl-D-alanine → ADP + H+ + phosphate + Undecaprenyl-diphospho-N-acetylmuramoyl-(N-acetylglucosamine)-L-alanyl-D-isoglutaminyl-L-lysyl-D-alanyl-D-alanine  (cytoplasm)
   Genes: A225_RS00035

25. phospho-N-acetylmuramoyl-pentapeptide-transferase (meso-2,6-diaminopimelate), EC 2.7.8.13
   Undecaprenyl phosphate + UDP-N-acetylmuramoyl-L-alanyl-D-glutamyl-meso-2,6-diaminopimeloyl-D-alanyl-D-alanine → Undecaprenyl-diphospho-N-acetylmuramoyl-L-alanyl-D-glutamyl-meso-2,6-diaminopimeloyl-D-alanyl-D-alanine + UMP  (cytoplasm)
   Genes: A225_RS04345

26. UDP-N-acetylglucosamine-N-acetylmuramyl-(pentapeptide)pyrophosphoryl-undecaprenol N-acetylglucosamine transferase, EC 2.4.1.227
   UDP-N-acetyl-alpha-D-glucosamine(2-) + Undecaprenyl-diphospho-N-acetylmuramoyl-L-alanyl-D-glutamyl-meso-2,6-diaminopimeloyl-D-alanyl-D-alanine → H+ + Undecaprenyl-diphospho-N-acetylmuramoyl-(N-acetylglucosamine)-L-ala-D-glu-meso-2,6-diaminopimeloyl-D-ala-D-ala + UDP  (cytoplasm)
   Genes: A225_RS04360

27. glutamine synthetase (uaagmda), EC 6.3.1.2
   ATP + Ammonium + Undecaprenyl-diphospho-N-acetylmuramoyl-(N-acetylglucosamine)-L-ala-D-glu-meso-2,6-diaminopimeloyl-D-ala-D-ala → ADP + H+ + phosphate + Undecaprenyl-diphospho-N-acetylmuramoyl-(N-acetylglucosamine)-L-alanyl-D-glutaminyl-meso-2,6-diaminopimeloyl-D-alanyl-D-alanine  (cytoplasm)
   Genes: A225_RS00035

28. Peptidoglycan subunit synthesis
   Peptidoglycan polymer (n-1 subunits) + H+ + Undecaprenyl-diphospho-N-acetylmuramoyl-(N-acetylglucosamine)-L-ala-D-glu-meso-2,6-diaminopimeloyl-D-ala-D-ala → Peptidoglycan polymer (n subunits) + CO2 + Undecaprenyl diphosphate  (cytoplasm)
   Genes: A225_RS04775

29. undecaprenyl-diphosphatase, EC 3.6.1.27
   H2O + Undecaprenyl diphosphate → H+ + phosphate + Undecaprenyl phosphate  (cytoplasm)
   Genes: A225_RS24745

30. Teichoic acid glucose substituted export
   Peptidoglycan polymer (n-1 subunits) + Prenol-45n teichoic acid-glucose substituted ⇌ glycerol teichoic acid (n=45), linked, glucose substituted + Undecaprenyl phosphate  (cytoplasm)
   Genes: unknown gene and A225_RS18995

31. Teichoic acid unsubstituted export
   Peptidoglycan polymer (n-1 subunits) + Prenol-45n teichoic acid ⇌ glycerol teichoic acid (n=45), linked, unsubstituted + Undecaprenyl phosphate  (cytoplasm)
   Genes: A225_RS18995 and unknown gene

32. UDP-N-acetylenolpyruvoylglucosamine reductase, EC 1.1.1.158
   H+ + NADPH + UDP-N-acetyl-3-O-(1-carboxyvinyl)-D-glucosamine → NADP+ + UDP-N-acetylmuramate  (cytoplasm)
   Genes: A225_RS01095

33. UDP-N-acetylmuramoyl-L-alanine synthetase, EC 6.3.2.8
   L-alanine + ATP + UDP-N-acetylmuramate → ADP + H+ + phosphate + UDP-N-acetylmuramoyl-L-alanine  (cytoplasm)
   Genes: A225_RS04365

34. UDP-N-acetylmuramoyl-L-alanyl-D-glutamate synthetase, EC 6.3.2.9
   ATP + D-Glutamate + UDP-N-acetylmuramoyl-L-alanine → ADP + H+ + phosphate + UDP-N-acetylmuramoyl-L-alanyl-D-glutamate  (cytoplasm)
   Genes: A225_RS04350

35. UDP-N-acetylmuramoyl-L-alanyl-D-glutamyl-meso-2,6-diaminopimelate synthetase, EC 6.3.2.13
   meso-2,6-Diaminoheptanedioate + ATP + UDP-N-acetylmuramoyl-L-alanyl-D-glutamate → ADP + H+ + phosphate + UDP-N-acetylmuramoyl-L-alanyl-D-gamma-glutamyl-meso-2,6-diaminopimelate  (cytoplasm)
   Genes: A225_RS04335

36. UDP-N-acetylmuramoyl-L-alanyl-D-glutamyl-meso-2,6-diaminopimeloyl-D-alanyl-D-alanine synthetase, EC 6.3.2.15
   D-Alanyl-D-alanine + ATP + UDP-N-acetylmuramoyl-L-alanyl-D-gamma-glutamyl-meso-2,6-diaminopimelate → ADP + H+ + phosphate + UDP-N-acetylmuramoyl-L-alanyl-D-glutamyl-meso-2,6-diaminopimeloyl-D-alanyl-D-alanine  (cytoplasm)

37. Undecaprenyl diphosphate synthase, EC 2.5.1.31
   Farnesyl diphosphate + 8 Isopentenyl diphosphate → 8 Diphosphate + Undecaprenyl diphosphate  (cytoplasm)
   Genes: A225_RS04905

38. URFGTT, EC 2.1.1.-
   2-Octaprenyl-6-methoxy-1,4-benzoquinone + S-Adenosyl-L-methionine → 2-Octaprenyl-3-methyl-6-methoxy-1,4-benzoquinone + S-Adenosyl-L-homocysteine + H+  (cytoplasm)
   Genes: 1191061.3.196_13.peg

Genes: A225_RS00745, A225_RS05720, A225_RS21095, A225_RS21090, A225_RS05715, 1191061.3.5779_5_4.peg, A225_RS00035, A225_RS01525, A225_RS11355, A225_RS24755, A225_RS04345, A225_RS04775, 1191061.3.5168_3.peg, A225_RS00765, A225_RS00770, A225_RS19015, A225_RS18995, A225_RS04335, A225_RS04360, A225_RS04350, A225_RS04365, A225_RS01095, A225_RS24745, A225_RS04905, 1191061.3.196_13.peg